Cyanoamino acid metabolism in Phaseolus vulgaris
Subsystem of Phaseolus_vulgaris_SEED_model (dengxiao01/model_contorl), a genome-scale metabolic model of Phaseolus vulgaris. It holds 3 reactions and 2 genes.
The model file names no subsystems; reactions are grouped by the subsystem or pathway that their identifiers have in BiGG, VMH, KEGG or MetaCyc, so a group may be only a fragment of its pathway.

1. L asparagine hydro lyase 3 cyanoalanine forming m0 (rxn00937_m0), EC 4.2.1.65
   L-Asparagine ⇌ H2O + L-3-Cyanoalanine  (mitochondria_0)
   Genes: Phvul.011G096700.1

2. 3-Cyano-L-alanine aminohydrolase (rxn00343_m0), EC 3.5.5.4
   2 H2O + L-3-Cyanoalanine → NH3 + L-Aspartate  (mitochondria_0)
   Genes: Phvul.011G096700.1

3. L-cysteine hydrogen-sulfide-lyase (adding HCN) (rxn02516_m0), EC 4.4.1.9
   L-Cysteine + HCN ⇌ H+ + H2S + L-3-Cyanoalanine  (mitochondria_0)
   Genes: Phvul.008G061100.1